MegaModel for ASV00044;seqs=695095;samples=947 from 1 members (ModelSEED/MicrobiomeNotebooks), a genome-scale metabolic model of Ruminococcus sp. 5_1_39BFAA: subsystems with one or two reactions
The model file names no subsystems; reactions are grouped by the subsystem or pathway that their identifiers have in BiGG, VMH, KEGG or MetaCyc, so a group may be only a fragment of its pathway.

Tyrosine metabolism
1. 2-iminoacetate synthase
   S-Adenosyl-L-methionine + L-tyrosine + Nicotinamide adenine dinucleotide phosphate - reduced ⇌ 5-Deoxyadenosine + Iminoglycine + L-methionine + p-Cresol + proton + Nicotinamide adenine dinucleotide phosphate  (cytosol)
   Genes: 457412.4.2682.peg

Purine catabolism
1. 5aizc decarboxylase, EC 4.1.1.21
   5-amino-1-(5-phospho-D-ribosyl)imidazole-4-carboxylate + proton → 5-amino-1-(5-phospho-D-ribosyl)imidazole + Carbon dioxide  (cytosol)
   Genes: 457412.4.peg.1662
2. Xanthine:NAD+ Oxidoreductase, EC 1.17.1.4
   Water + Nicotinamide adenine dinucleotide + Xanthine → Urate + proton + Nicotinamide adenine dinucleotide - reduced  (cytosol)
   Genes: 457412.4.peg.3305 and 457412.4.peg.72 and 457412.4.peg.73 and 457412.4.peg.74 and 457412.4.peg.76

Energy Production and Conversion
1. Salicin 6 phosphate glucohydrolase, EC 3.2.1.86
   Water + Salicin 6-phosphate → beta-D-glucose 6-phosphate + 2-(Hydroxymethyl)phenol  (cytosol)
   Genes: 457412.4.peg.1742
2. pyruvatethiamin diphosphate acetaldehydetransferase, EC 2.2.1.6
   proton + Pyruvate + Thiamine diphosphate → Carbon dioxide + Hydroxy ethyl Thiamin diphosphate  (cytosol)
   Genes: (457412.4.peg.2519 and 457412.4.peg.2520) or ((457412.4.peg.1248 or 457412.4.peg.2524) and 457412.4.peg.253)

beta-Alanine metabolism
1. 4-Aminobutyraldehyde:nad[c]+ oxidoreductase, EC 1.2.1.3
   4-Aminobutanal + Water + Nicotinamide adenine dinucleotide phosphate ⇌ 4-Aminobutanoate + 2 proton + Nicotinamide adenine dinucleotide phosphate - reduced  (cytosol)
   Genes: 457412.4.peg.128

Amino Acid Metabolism
1. 2-Acetolactate pyruvate-lyase (carboxylating), EC 2.2.1.6
   (S)-2-Acetolactate + Thiamine diphosphate ⇌ Hydroxy ethyl Thiamin diphosphate + Pyruvate  (cytosol)
   Genes: 457412.4.1248_7.peg or 457412.4.2519_6.peg or 457412.4.2520_7.peg or 457412.4.2524_7.peg or 457412.4.253_6.peg
2. ornithine transacetylase, EC 2.3.1.35
   N(2)-acetyl-L-ornithine + L-glutamate ⇌ N-acetyl-L-glutamate(2-) + Ornithine  (cytosol)
   Genes: 457412.4.65_17.peg

UREA CYCLE
1. Acetylornithine deacetylase, reversible, EC 3.5.1.14, 3.5.1.16
   N(2)-acetyl-L-ornithine + Water ⇌ Ornithine + Acetate  (cytosol)
   Genes: 457412.4.2127_8.peg or 457412.4.2517_8.peg
2. urease, EC 3.5.1.5
   Urea + Water + 2 proton → Carbon dioxide + 2 Ammonium  (cytosol)
   Genes: 457412.4.peg.1480 and 457412.4.peg.1481 and 457412.4.peg.1482 and 457412.4.peg.1483 and 457412.4.peg.1485 and 457412.4.peg.1486 and 457412.4.peg.1487

Thiamine metabolism
1. 4-amino-5-hydroxymethyl-2-methylpyrimidine synthetase
   5-amino-1-(5-phospho-D-ribosyl)imidazole + Water → 4-Amino-5-hydroxymethyl-2-methylpyrimidine + glycolaldehyde + 0.5 O2 + hydrogenphosphate  (cytosol)
   Genes: 457412.4.peg.2680
2. Thiamin Pyrophosphokinase (Ec 2.7.6.2)
   ATP + Thiamin → AMP + proton + Thiamine diphosphate  (cytosol)
   Genes: 457412.4.peg.2331

Nitrogen metabolism
1. allophanate hydrolase, EC 3.5.1.54
   Allophanate + Water + 3 proton → 2 Carbon dioxide + 2 Ammonium  (cytosol)
   Genes: 457412.4.peg.3006 and 457412.4.peg.3007

Peptidoglycan biosynthesis
1. N-acetylmuramoyl-L-alanine amidase, EC 3.5.1.28
   N-Acetyl-D-muramoyl-L-alanine + Water → N-Acetyl-D-muramoate + L-alanine  (cytosol)
   Genes: 457412.4.peg.2103 or 457412.4.peg.3320
2. glutamine synthetase (uaagmda), EC 6.3.1.2
   Undecaprenyl-diphospho-N-acetylmuramoyl-(N-acetylglucosamine)-L-ala-D-glu-meso-2,6-diaminopimeloyl-D-ala-D-ala + ATP + Ammonium → Undecaprenyl-diphospho-N-acetylmuramoyl-(N-acetylglucosamine)-L-alanyl-D-glutaminyl-meso-2,6-diaminopimeloyl-D-alanyl-D-alanine + ADP + proton + hydrogenphosphate  (cytosol)
   Genes: 457412.4.peg.1283

Ubiquinone and other terpenoid-quinone biosynthesis
1. S-adenosylmethione:2-demthylmenaquinone methyltransferase (menaquinone 8)
   2-Demethylmenaquinone 8 + S-Adenosyl-L-methionine ⇌ Menaquinone 8 + S-Adenosyl-L-homocysteine + proton  (cytosol)
   Genes: 457412.4.56.peg

Sulfur metabolism
1. AMP,sulfite:(FAD) oxidoreductase, EC 1.8.99.2
   Flavin adenine dinucleotide oxidized + AMP + 2 proton + Sulfite ⇌ 5-adenylyl sulfate(2-) + Flavin adenine dinucleotide reduced  (cytosol)
   Genes: 457412.4.peg.1553 and 457412.4.peg.1554
2. Thioredoxin reductase (EC 1.8.1.9)
   proton + Nicotinamide adenine dinucleotide phosphate - reduced + Oxidized thioredoxin ⇌ Nicotinamide adenine dinucleotide phosphate + Reduced thioredoxin  (cytosol)
   Genes: 457412.4.peg.1616 or 457412.4.peg.1674 or 457412.4.peg.3371

Phenylalanine, tyrosine and tryptophan biosynthesis
1. anthranilate synthase 2, EC 4.1.3.27
   chorismate + Ammonium → anthranilate + Water + proton + Pyruvate  (cytosol)
   Genes: 457412.4.peg.2853 and 457412.4.peg.2854
2. phosphoribosylanthranilate isomerase, EC 5.3.1.24
   N-(5-Phospho-D-ribosyl)anthranilate ⇌ 1-(2-Carboxyphenylamino)-1-deoxy-D-ribulose 5-phosphate  (cytosol)
   Genes: 457412.4.2857_6.peg

Plant polysaccharide degradation
1. arabinotriose arabinosidase, EC 3.2.1.55
   Arabinotriose + 2 Water → 3 L-arabinose  (extracellular space)
   Genes: 457412.4.peg.2701 and 457412.4.peg.2706 and 457412.4.peg.2709
2. a-galactosidase (stachyose), EC 3.2.1.22
   Stachyose + Water ⇌ D-Galactose + Raffinose  (cytosol)
   Genes: 457412.4.peg.2374 or 457412.4.peg.2380

Respiration
1. ATP synthase (four protons for one ATP), EC 3.6.3.14
   4 proton [extracellular space] + ADP [cytosol] + hydrogenphosphate [cytosol] → ATP [cytosol] + Water [cytosol] + 3 proton [cytosol]
   Genes: (457412.4.peg.1333 and 457412.4.peg.1334 and 457412.4.peg.1335 and 457412.4.peg.1336 and 457412.4.peg.1337 and 457412.4.peg.1338 and 457412.4.peg.1339 and 457412.4.peg.1340) or 457412.4.peg.2013 or (457412.4.peg.2636 and 457412.4.peg.2637 and 457412.4.peg.2638 and 457412.4.peg.2639 and 457412.4.peg.2640 and 457412.4.peg.2641 and 457412.4.peg.2642 and 457412.4.peg.2643)

Biotin metabolism
1. biotin-[acetyl-CoA-carboxylase] ligase, irreversible, EC 6.2.1.11, 6.3.4.9, 6.3.4.10, 6.3.4.11, 6.3.4.15
   Biotinyl-5-AMP + Diphosphate → Biotin + ATP + proton  (cytosol)
   Genes: 457412.4.peg.2654 or 457412.4.peg.3124
2. biotin-carboxyl-carrier-protein:carbon-dioxide ligase (ADP-forming)
   Holocarboxylase (biotin covalent bound to Lys residue of apoC) + ATP + Bicarbonate → ADP + Carboxybiotin-carboxyl-carrier protein + proton + hydrogenphosphate  (cytosol)
   Genes: (457412.4.peg.2654 and 457412.4.peg.3004 and 457412.4.peg.3005) or (457412.4.peg.2654 and 457412.4.peg.686 and 457412.4.peg.688) or (457412.4.peg.3004 and 457412.4.peg.3005 and 457412.4.peg.3124) or (457412.4.peg.3124 and 457412.4.peg.686 and 457412.4.peg.688)

Methane metabolism
1. Coenzyme B:coenzyme M:methanophenazine oxidoreductase, EC 1.8.98.1
   CoM-S-S-CoB + Dihydromethanophenazine ⇌ Coenzyme B + Coenzyme M + Methanophenazine  (cytosol)
   Genes: 457412.4.peg.232 and 457412.4.peg.233 and 457412.4.peg.234
2. Formate Dehydrogenase, EC 1.2.1.2
   Formate + Nicotinamide adenine dinucleotide → Carbon dioxide + Nicotinamide adenine dinucleotide - reduced  (cytosol)
   Genes: 457412.4.peg.2109

Lysine biosynthesis
1. N-acetyl-L,L-diaminopimelate deacetylase, EC 3.5.1.47
   N6-Acetyl-LL-2,6-diaminoheptanedioate + Water ⇌ LL-2,6-Diaminoheptanedioate + Acetate  (cytosol)
   Genes: 457412.4.2179_17.peg or 457412.4.2307_17.peg or 457412.4.2308_17.peg

Glyoxylate and dicarboxylate metabolism
1. 2-dehydro-3-deoxy-phosphogluconate aldolase, EC 4.1.2.14
   4-hydroxy-2-oxoglutarate(2-) ⇌ glyoxylate + Pyruvate  (cytosol)
   Genes: 457412.4.peg.1584 or 457412.4.peg.1776
2. Glyoxylate Oxidase
   glyoxylate + Water + Nicotinamide adenine dinucleotide → oxalate(2-) + 2 proton + Nicotinamide adenine dinucleotide - reduced  (cytosol)
   Genes: 457412.4.peg.128

Folate biosynthesis
1. dihydroneopterin aldolase, EC 4.1.2.25
   Dihydroneopterin → 2-Amino-4-hydroxy-6-hydroxymethyl-7,8-dihydropteridine + glycolaldehyde  (cytosol)
   Genes: 457412.4.1254_7.peg
2. dihydropteroate synthase, EC 2.5.1.15
   4-Aminobenzoate + 2-Amino-4-hydroxy-6-hydroxymethyl-7,8-dihydropteridine → Dihydropteroate + Water  (cytosol)
   Genes: 457412.4.peg.1255

Riboflavin metabolism
1. GTP cyclohydrolase II, EC 3.5.4.25
   GTP + 3 Water → 2,5-Diamino-6-hydroxy-4-(5-phosphoribosylamino)-pyrimidine + Formate + 2 proton + Diphosphate  (cytosol)
   Genes: 457412.4.606_6.peg
2. diaminohydroxyphosphoribosylaminopyrimidine deaminase, EC 3.5.4.26
   2,5-Diamino-6-hydroxy-4-(5-phosphoribosylamino)-pyrimidine + Water + proton → 5-Amino-6-(5-phosphoribosylamino)uracil + Ammonium  (cytosol)
   Genes: 457412.4.peg.608

Fatty Acid Degradation
1. fatty-acid--CoA ligase (tetradecanoate)
   tetradecanoate (n-C14:0) + ATP + Coenzyme A ⇌ AMP + Diphosphate + Tetradecanoyl-CoA (n-C14:0CoA)  (cytosol)
   Genes: 457412.4.peg.1273 or 457412.4.peg.2477 or 457412.4.peg.3420 or 457412.4.peg.889

Fatty acid activation
1. Fatty-Acid- Coenzyme A Ligase (Hexadecenoate)
   Hexadecenoate (n-C16:1) + ATP + Coenzyme A ⇌ Hexadecenoyl-CoA (n-C16:1CoA) + AMP + Diphosphate  (cytosol)
   Genes: 457412.4.peg.1273 or 457412.4.peg.2477 or 457412.4.peg.3420 or 457412.4.peg.889

Cholesterol metabolism
1. Farnesyltranstransferase, EC 2.5.1.29
   Farnesyl diphosphate + Isopentenyl diphosphate → 2-trans,6-trans,10-trans-geranylgeranyl diphosphate(3-) + Diphosphate  (cytosol)
   Genes: 457412.4.peg.766

Teichoic acid biosynthesis
1. glycerol-3-phosphate cytidylyltransferase, EC 2.7.7.39
   CTP + Glycerol 3-phosphate + proton → CDPglycerol + Diphosphate  (cytosol)
   Genes: 457412.4.peg.1401 or 457412.4.peg.278
2. trans-hexaprenyltranstransferase, EC 2.5.1.30
   all-trans-Hexaprenyl diphosphate + Isopentenyl diphosphate → all-trans-Heptaprenyl diphosphate + Diphosphate  (cytosol)
   Genes: 457412.4.peg.766

Heparan sulfate degradation
1. B-galactosidase (Lactulose)
   Lactulose + Water → D-Galactose + D-Fructose  (cytosol)
   Genes: 457412.4.1570_16.peg or 457412.4.1576_16.peg or 457412.4.1784_12.peg or 457412.4.2371_12.peg or 457412.4.312_12.peg or 457412.4.3149_16.peg

Purine synthesis
1. phosphoribosylglycinamide synthetase, EC 6.3.4.13
   ATP + Glycine + 5-Phospho-beta-D-ribosylamine → ADP + N1-(5-Phospho-D-ribosyl)glycinamide + proton + hydrogenphosphate  (cytosol)
   Genes: 457412.4.1659.peg
2. phosphoribosylglycinamide formyltransferase, irreversible, EC 2.1.2.2
   N1-(5-Phospho-D-ribosyl)glycinamide + 10-Formyltetrahydrofolate → N2-Formyl-N1-(5-phospho-D-ribosyl)glycinamide + proton + 5,6,7,8-Tetrahydrofolate  (cytosol)
   Genes: 457412.4.1660_3.peg

Glycine and Serine Metabolism
1. Glycine Hydroxymethyltransferase, Reversible, EC 2.1.2.1
   L-serine + 5,6,7,8-Tetrahydrofolate ⇌ 5,10-Methylenetetrahydrofolate + Glycine + Water  (cytosol)
   Genes: 457412.4.1675.peg
2. Phosphoserine Transaminase, EC 2.6.1.52
   3-phosphonatooxypyruvate(3-) + L-glutamate → O-Phospho-L-serine + 2-Oxoglutarate  (cytosol)
   Genes: 457412.4.252_2.peg

Glycogen and sucrose metabolism
1. Glycogen synthase ADPGlc, EC 2.4.1.21
   ADP alpha-D-glucoside(2-) + glycogen(n-1) ⇌ ADP + Glycogen  (cytosol)
   Genes: 457412.4.peg.2445 or 457412.4.peg.659

Lipopolysaccharide biosynthesis
1. Glucosyltransferase IV, reversible, EC 2.4.1.-
   Sucrose + hydrogenphosphate ⇌ D-Fructose + D-Glucose 1-phosphate  (cytosol)
   Genes: 457412.4.peg.645
2. dTDP-4-dehydrorhamnose reductase, reversible, EC 1.1.1.133
   dTDP-4-dehydro-6-deoxy-L-mannose(2-) + proton + Nicotinamide adenine dinucleotide phosphate - reduced ⇌ dTDP-L-rhamnose + Nicotinamide adenine dinucleotide phosphate  (cytosol)
   Genes: 457412.4.peg.2999 or 457412.4.peg.953

Alternate Carbon and Nitrogen source, Dipeptide Metabolism
1. Hydrolysis of Glycylphenylalanine, EC 3.4.11.2
   Glycylphenylalanine + Water ⇌ L-phenylalanine + Glycine  (cytosol)
   Genes: 457412.4.peg.1317 or 457412.4.peg.2822 or 457412.4.peg.481 or 457412.4.peg.514 or 457412.4.peg.8

Amino acids and related molecules
1. Histidinol-phosphate aminotransferase (EC 2.6.1.9)
   2-Oxoglutarate + L-Histidinol phosphate ⇌ 3-(Imidazol-4-yl)-2-oxopropyl phosphate + L-glutamate  (cytosol)
   Genes: 457412.4.2284_9.peg

Phenylalanine metabolism
1. L-arogenate:2-oxoglutarate aminotransferase, EC 2.6.1.57
   L-Arogenate + Oxaloacetate ⇌ L-aspartate + Prephenate  (cytosol)
   Genes: 457412.4.2150_16_21.peg or 457412.4.2150_16_21.peg or 457412.4.2284_20.peg or 457412.4.392_21.peg

ATP-driven transport
1. L-lysine transport via ABC system, EC 3.6.3.21
   ATP [cytosol] + Water [cytosol] + L-lysine [extracellular space] → ADP [cytosol] + proton [cytosol] + L-lysine [cytosol] + hydrogenphosphate [cytosol]
   Genes: 457412.4.113_26.peg
2. L-tryptophan transport in via ABC transporter
   ATP [cytosol] + Water [cytosol] + L-tryptophan [extracellular space] → ADP [cytosol] + proton [cytosol] + hydrogenphosphate [cytosol] + L-tryptophan [cytosol]
   Genes: 457412.4.1160_16.peg or 457412.4.1161_15.peg or 457412.4.1162_14.peg

Inositol phosphate metabolism
1. Myo-Inositol 3-Phosphatase, EC 3.1.3.25
   1D-myo-inositol 3-phosphate(2-) + Water → myo-inositol + hydrogenphosphate  (cytosol)
   Genes: 457412.4.peg.581
2. Myo-Inositol 4-Phosphatase, EC 3.1.3.25
   1D-myo-inositol 4-phosphate(2-) + Water → myo-inositol + hydrogenphosphate  (cytosol)
   Genes: 457412.4.peg.581

1 2 Propanediol Catabolism
1. methylmalonate-semialdehyde dehydrogenase (propanol), EC 1.2.1.27
   Propanal + Coenzyme A + Nicotinamide adenine dinucleotide → proton + Nicotinamide adenine dinucleotide - reduced + Propanoyl-CoA  (cytosol)
   Genes: 457412.4.peg.1863

Nucleotides and nucleic acids
1. NAD kinase (dTTP), EC 2.7.1.23
   dTTP + Nicotinamide adenine dinucleotide → dTDP + proton + Nicotinamide adenine dinucleotide phosphate  (cytosol)
   Genes: 457412.4.peg.664

Nicotinate and nicotinamide metabolism
1. NAPRTase, EC 2.4.2.11
   proton + Nicotinate + 5-Phospho-alpha-D-ribose 1-diphosphate → Nicotinate D-ribonucleotide + Diphosphate  (cytosol)
   Genes: 457412.4.peg.3145

Vitamin B2 metabolism
1. 5-Nucleotidase (dTMP), EC 3.1.3.35, 3.1.3.5, 3.1.3.89
   NMN + Water → N-Ribosylnicotinamide + hydrogenphosphate  (cytosol)
   Genes: 457412.4.peg.2874

Pyrimidine synthesis
1. Orotidine-5-phosphate pyrophosphate phosphoribosyltransferase, EC 2.4.2.10
   Orotate + 5-Phospho-alpha-D-ribose 1-diphosphate → Orotidine 5-phosphate + Diphosphate  (cytosol)
   Genes: 457412.4.1806_13.peg

Aromatic Compounds Degradation, B Ketoadipate pathway
1. 3-oxoadipate enol-lactone hydrolase, EC 3.1.1.24
   5-Oxo-4,5-dihydrofuran-2-acetate + Water → 3-Oxoadipate + proton  (cytosol)
   Genes: 457412.4.peg.2436

Cofactor biosynthesis: Vitamin B12
1. precorrin-8X methylmutase, EC 5.4.1.2
   proton + Precorrin 8 → Hydrogenobyrinate  (cytosol)
   Genes: 457412.4.1219_24.peg

Gluconeogenesis
1. pyruvate dehydrogenase (dihydrolipoamide) reversible, EC 2.3.1.12
   S-Acetyldihydrolipoamide + Coenzyme A ⇌ dihydrolipoamide + Acetyl-CoA  (cytosol)

Central Metabolism
1. Pyruvate,phosphate dikinase., EC 2.7.9.1
   ATP + hydrogenphosphate + Pyruvate → AMP + proton + Phosphoenolpyruvate + Diphosphate  (cytosol)
   Genes: 457412.4.peg.195

CoA Biosynthesis
1. Phosphopantothenate-Cysteine Ligase, EC 6.3.2.-, 6.3.2.5
   D-4-Phosphopantothenate + ATP + L-cysteine → N-((R)-4-Phosphopantothenoyl)-L-cysteine + AMP + proton + Diphosphate  (cytosol)
   Genes: 457412.4.peg.1233

Raffinose Metabolism
1. raffinose hydrolyzing enzyme, EC 3.2.1.26
   Water + Raffinose → D-Fructose + Melibiose  (cytosol)
   Genes: 457412.4.peg.1492 or 457412.4.peg.1593 or 457412.4.peg.2456 or 457412.4.peg.3156

Nucleotides
1. Sulfate Adenylyltransferase, EC 2.7.7.4
   sulfate + ATP + proton → 5-adenylyl sulfate(2-) + Diphosphate  (cytosol)
   Genes: 457412.4.1551_9.peg or 457412.4.1552_10.peg

Selenoamino acid metabolism
1. Selenophosphate Synthase, EC 2.7.9.3
   Selenide + ATP + Water → Selenophosphate + AMP + hydrogenphosphate  (cytosol)
   Genes: 457412.4.peg.2978

Cofactor and Prosthetic Group Metabolism
1. hydrogen peroxide reductase (thioredoxin), EC 1.11.1.7
   Hydrogen peroxide + Reduced thioredoxin → 2 Water + Oxidized thioredoxin  (cytosol)
   Genes: 457412.4.peg.1613 or 457412.4.peg.1624 or 457412.4.peg.1673 or (457412.4.peg.3372 and 457412.4.peg.3376)

Tryptophan metabolism
1. tryptophan transaminase, EC 2.6.1.27
   2-Oxoglutarate + L-tryptophan ⇌ Indolepyruvate + L-glutamate  (cytosol)
   Genes: 457412.4.peg.2284

Aminosugars metabolism
1. UDP-N-Acetylglucosamine 4-Epimerase, EC 5.1.3.7
   UDP-N-acetyl-alpha-D-glucosamine(2-) ⇌ UDP-N-acetyl-D-galactosamine(2-)  (cytosol)
   Genes: 457412.4.peg.1928

Ubiquinone Biosynthesis
1. URFGTT, EC 2.1.1.-
   2-Octaprenyl-6-methoxy-1,4-benzoquinone + S-Adenosyl-L-methionine → 2-Octaprenyl-3-methyl-6-methoxy-1,4-benzoquinone + S-Adenosyl-L-homocysteine + proton  (cytosol)
   Genes: 457412.4.56_13.peg

Pyrimidine metabolism
1. uridine kinase (ITP:Uridine), EC 2.7.1.48
   ITP(3-) + Uridine → proton + IDP(3-) + UMP  (cytosol)
   Genes: 457412.4.peg.2936

Citrate cycle (TCA cycle)
1. Isocitrate:NADP+ Oxidoreductase (Decarboxylating) Ec:1.1.1.42
   Isocitrate + Nicotinamide adenine dinucleotide phosphate ⇌ oxalatosuccinate(3-) + proton + Nicotinamide adenine dinucleotide phosphate - reduced  (cytosol)
   Genes: 457412.4.peg.550
2. Oxalosuccinate:NADP+ Oxidoreductase (Decarboxylating) Ec:1.1.1.42
   oxalatosuccinate(3-) + proton → 2-Oxoglutarate + Carbon dioxide  (cytosol)
   Genes: 457412.4.peg.550